AGORA 1.03 Clostridium hiranonis TO-931 DSM 13275: Exchange/demand reaction
Organism: Clostridium hiranonis TO-931 DSM 13275
119 reactions and 109 genes.

1. Demand for ATP, Cytosolic (DM_atp_c_)
   ATP + H2O → ADP + H+ + phosphate  (cytosol)

2. DNA replication (dreplication)
   → DNA replication  (cytosol)
   Genes: (500633.7.peg.1210 and 500633.7.peg.1340 and 500633.7.peg.1540 and 500633.7.peg.1875 and 500633.7.peg.1912 and 500633.7.peg.1913 and 500633.7.peg.1916 and 500633.7.peg.1917 and 500633.7.peg.2094 and 500633.7.peg.2122 and 500633.7.peg.2156 and 500633.7.peg.414 and 500633.7.peg.765 and 500633.7.peg.848 and 500633.7.peg.930 and 500633.7.peg.950 and 500633.7.peg.968 and 500633.7.peg.969) or (500633.7.peg.1210 and 500633.7.peg.1340 and 500633.7.peg.1540 and 500633.7.peg.1875 and 500633.7.peg.1912 and 500633.7.peg.1913 and 500633.7.peg.1916 and 500633.7.peg.1917 and 500633.7.peg.2094 and 500633.7.peg.2122 and 500633.7.peg.2156 and 500633.7.peg.414 and 500633.7.peg.848 and 500633.7.peg.930 and 500633.7.peg.950 and 500633.7.peg.968 and 500633.7.peg.969 and 500633.7.peg.973) or (500633.7.peg.1340 and 500633.7.peg.1540 and 500633.7.peg.1875 and 500633.7.peg.1912 and 500633.7.peg.1913 and 500633.7.peg.1916 and 500633.7.peg.1917 and 500633.7.peg.1941 and 500633.7.peg.1946 and 500633.7.peg.2094 and 500633.7.peg.2122 and 500633.7.peg.2156 and 500633.7.peg.414 and 500633.7.peg.765 and 500633.7.peg.848 and 500633.7.peg.930 and 500633.7.peg.950 and 500633.7.peg.968 and 500633.7.peg.969) or (500633.7.peg.1340 and 500633.7.peg.1540 and 500633.7.peg.1875 and 500633.7.peg.1912 and 500633.7.peg.1913 and 500633.7.peg.1916 and 500633.7.peg.1917 and 500633.7.peg.1941 and 500633.7.peg.1946 and 500633.7.peg.2094 and 500633.7.peg.2122 and 500633.7.peg.2156 and 500633.7.peg.414 and 500633.7.peg.848 and 500633.7.peg.930 and 500633.7.peg.950 and 500633.7.peg.968 and 500633.7.peg.969 and 500633.7.peg.973) or (500633.7.peg.1340 and 500633.7.peg.1540 and 500633.7.peg.1875 and 500633.7.peg.1912 and 500633.7.peg.1913 and 500633.7.peg.1916 and 500633.7.peg.1917 and 500633.7.peg.2094 and 500633.7.peg.2122 and 500633.7.peg.2156 and 500633.7.peg.414 and 500633.7.peg.534 and 500633.7.peg.537 and 500633.7.peg.765 and 500633.7.peg.848 and 500633.7.peg.930 and 500633.7.peg.950 and 500633.7.peg.968 and 500633.7.peg.969) or (500633.7.peg.1340 and 500633.7.peg.1540 and 500633.7.peg.1875 and 500633.7.peg.1912 and 500633.7.peg.1913 and 500633.7.peg.1916 and 500633.7.peg.1917 and 500633.7.peg.2094 and 500633.7.peg.2122 and 500633.7.peg.2156 and 500633.7.peg.414 and 500633.7.peg.534 and 500633.7.peg.537 and 500633.7.peg.848 and 500633.7.peg.930 and 500633.7.peg.950 and 500633.7.peg.968 and 500633.7.peg.969 and 500633.7.peg.973)

3. Protein biosynthesis (pbiosynthesis)
   → Protein biosynthesis  (cytosol)
   Genes: 500633.7.peg.1024 and 500633.7.peg.1030 and 500633.7.peg.1337 and 500633.7.peg.1459 and 500633.7.peg.1460 and 500633.7.peg.1463 and 500633.7.peg.1465 and 500633.7.peg.1471 and 500633.7.peg.1475 and 500633.7.peg.1476 and 500633.7.peg.1477 and 500633.7.peg.1480 and 500633.7.peg.1481 and 500633.7.peg.1483 and 500633.7.peg.1484 and 500633.7.peg.1485 and 500633.7.peg.1486 and 500633.7.peg.1487 and 500633.7.peg.1488 and 500633.7.peg.1489 and 500633.7.peg.1490 and 500633.7.peg.1491 and 500633.7.peg.1492 and 500633.7.peg.1493 and 500633.7.peg.1494 and 500633.7.peg.1495 and 500633.7.peg.1496 and 500633.7.peg.1497 and 500633.7.peg.1498 and 500633.7.peg.1499 and 500633.7.peg.1500 and 500633.7.peg.1501 and 500633.7.peg.1502 and 500633.7.peg.1503 and 500633.7.peg.1508 and 500633.7.peg.1509 and 500633.7.peg.1510 and 500633.7.peg.1511 and 500633.7.peg.1513 and 500633.7.peg.1518 and 500633.7.peg.1519 and 500633.7.peg.1528 and 500633.7.peg.1534 and 500633.7.peg.1650 and 500633.7.peg.1729 and 500633.7.peg.1734 and 500633.7.peg.1735 and 500633.7.peg.1739 and 500633.7.peg.1740 and 500633.7.peg.1812 and 500633.7.peg.1814 and 500633.7.peg.1823 and 500633.7.peg.1848 and 500633.7.peg.1852 and 500633.7.peg.1876 and 500633.7.peg.1890 and 500633.7.peg.1901 and 500633.7.peg.1902 and 500633.7.peg.1918 and 500633.7.peg.1940 and 500633.7.peg.1942 and 500633.7.peg.1945 and 500633.7.peg.1947 and 500633.7.peg.2100 and 500633.7.peg.2128 and 500633.7.peg.2166 and 500633.7.peg.375 and 500633.7.peg.830 and 500633.7.peg.850 and 500633.7.peg.875 and 500633.7.peg.879 and 500633.7.peg.892 and 500633.7.peg.934 and 500633.7.peg.938 and 500633.7.peg.957 and 500633.7.peg.983

4. RNA transcription (rtranscription)
   → RNA transcription  (cytosol)
   Genes: 500633.7.peg.1478 and 500633.7.peg.1479 and 500633.7.peg.1512 and 500633.7.peg.1644 and 500633.7.peg.1878 and 500633.7.peg.1919 and 500633.7.peg.415 and 500633.7.peg.928 and 500633.7.peg.937 and 500633.7.peg.975

Boundary reactions, cytosol, leaves the system: 4-Hydroxy-benzyl alcohol; choloyl-CoA(4-); chenodeoxycholoyl coenzyme a; Ursodeoxycholoyl-CoA.

Boundary reactions, cytosol, both ways: 4,5-dihydroxy-2,3-pentanedione; Produced biomass; 5,6-Dimethylbenzimidazole.

Boundary reactions, extracellular space, both ways: 12-Dehydrocholate; meso-2,6-Diaminoheptanedioate; trans-4-hydroxy-L-proline; 7-Dehydrochenodeoxycholate; 3alpha,12alpha-Dihydroxy-7-oxo-5beta-cholanate; chenodeoxycholate; lithocholate; Ursodiol; L-cysteate(1-); acetate; acetaldehyde; Allodeoxycholic acid; Adenosine; D-alanine; L-alanine; Allolithocholic acid; L-argininium(1+); L-asparagine; arsenite; arsenate; Biotin; butanesulfonate; calcium(2+); Cadmium; cellobiose; Cholate; Chloride; carbon dioxide; Co2+; chromate; Cu2+; L-cysteine; Cytidine; 2-deoxyadenosine; deoxycholic acid; Deoxycytidine; glycochenodeoxycholate; Deoxyguanosine; Deoxyinosine; Deoxyuridine; ethanesulfonate; ethanol; Fe2+; Fe3+; Formate; D-Fructose; Fumarate; galactitol; glycocholate; D-glucose; L-glutamate(1-); Glycine; glycine betaine; proton; Water; hexanesulfonate; Hg2+; L-histidine; Hypoxanthine; L-isoleucine; Inosine; Isethionic acid; Isobutyrate, 2-Methylpropanoate; Isocaproate; Isovalerate, 3-Methylbutanoate; potassium; L-leucine; L-lysinium(1+); D-Mannose; D-Methionine; L-methionine; L-methionine-R-sulfoxide; L-Methionine Sulfoxide; magnesium; Mn2+; D-Mannitol; 3-(n-Morpholino)Propanesulfonic Acid; methanesulfonate; Sodium; Nicotinate; Ammonium; Nitrite; O2; Lead; hydrogenphosphate; propionate; L-proline; Putrescine; Pyridoxal; Riboflavin; D-glucitol; L-serine; sulfate; Spermidine; Succinate; Sucrose; sulfoacetate; Taurine; taurocholate; taurochenodeoxycholate; L-threonine; Thymidine; trimethylamine; L-tryptophan; Urea; Uridine; L-valine; Zinc.